One subsystem of AGORA 1.03 Staphylococcus lugdunensis HKU09-01, a genome-scale metabolic model of Staphylococcus lugdunensis HKU09-01: 5 reactions and 5 genes.

1. 3, 4-Dihydroxyphenylethyleneglycol:NAD+ Oxidoreductase, EC 1.1.1.1
   3,4-Dihydroxymandelaldehyde + H+ + NADH <=> 3,4-Dihydroxyphenylethyleneglycol + NAD+  (cytosol)
   Genes: g.3016.peg.1147

2. 2-oxo-hept-3-ene-1,7-dioate hydratase, EC 4.2.1.-
   2-Oxohept-3-ene-1,7-dioate + H2O => 2,4-Dihydroxyhept-2-enedioate  (cytosol)
   Genes: g.3016.peg.1004

3. prephenate dehydrogenase, EC 1.3.1.12
   NAD+ + Prephenate => 3-(4-hydroxyphenyl)pyruvate + CO2 + NADH  (cytosol)
   Genes: 698737.3.peg.1475

4. Tyrosine Transaminase, EC 2.6.1.1, 2.6.1.5, 2.6.1.57
   2-Oxoglutarate + L-tyrosine <=> 3-(4-hydroxyphenyl)pyruvate + L-glutamate(1-)  (cytosol)
   Genes: 698737.3.peg.2050

5. PrephenateNADP+ oxidoreductase(decarboxylating), EC 1.3.1.13
   NADP+ + Prephenate => 3-(4-hydroxyphenyl)pyruvate + CO2 + NADPH  (cytosol)
   Genes: g.3016.peg.505

Subsystem: Tyrosine metabolism